Sulfur metabolism in Burkholderia mallei (strain NCTC 10229)
Subsystem of Path2Models BMID000000140740, a genome-scale metabolic model of Burkholderia mallei (strain NCTC 10229). It holds 14 reactions and 38 genes.
The model assigns no subsystems; reactions are grouped by the KEGG pathway of their KEGG reaction, so a group may be only a fragment of its pathway. Arrows are two-way because the pipeline did not curate directions.

1. O3-acetyl-L-serine:hydrogen-sulfide 2-amino-2-carboxyethyltransferase, EC 2.5.1.47, 2.5.1.49, 2.5.1.65, 4.2.99.8
   acetate + L-cysteine zwitterion <=> O-acetyl-L-serine zwitterion + hydrogen sulfide  (intracellular)
   Genes: BMA10229_A0938 or BMA10229_A3191 or MetaCyc_GJI8_4596_MONOMER or MetaCyc_GJI8_3191_MONOMER or MetaCyc_GJI8_938_MONOMER

2. acetyl-CoA:L-serine O-acetyltransferase, EC 2.3.1.30
   CoA + O-acetyl-L-serine zwitterion <=> acetyl-CoA(4-) + L-serine  (intracellular)
   Genes: BMA10229_0196 or BMA10229_1478 or BMA10229_A3151 or MetaCyc_GJI8_3604_MONOMER or MetaCyc_GJI8_4885_MONOMER or MetaCyc_GJI8_3151_MONOMER

3. O4-succinyl-L-homoserine:hydrogen sulfide S-(3-amino-3-carboxypropyl)transferase, EC 2.5.1.-, 2.5.1.48, 4.2.99.9
   O-succinyl-L-homoserinate(1-) + hydrogen sulfide <=> homocysteine zwitterion + succinate(2-)  (intracellular)
   Genes: BMA10229_1866 or MetaCyc_GJI8_5273_MONOMER

4. Taurine, 2-oxoglutarate:O2 oxidoreductase (sulfite-forming), EC 1.14.11.17
   CO(2) + ammonioacetaldehyde + succinate(2-) + HSO(3)(-) <=> 2-oxoglutarate + taurine + dioxygen  (intracellular)
   Genes: BMA10229_0776 or BMA10229_1351 or BMA10229_2016 or BMA10229_A3179 or MetaCyc_GJI8_5422_MONOMER or MetaCyc_GJI8_4758_MONOMER

5. alkanesulfonate, reduced-FMN:oxygen oxidoreductase, EC 1.14.14.5
   2 H(+) + H2O + aldehyde + flavin mononucleotide + HSO(3)(-) <=> FMNH2 + dioxygen + an alkanesulfonate  (intracellular)
   Genes: MetaCyc_GJI8_382_MONOMER

6. hydrogen-sulfide:NADP+ oxidoreductase, EC 1.8.1.2, 1.8.2.2
   3 H2O + 3 NADP(+) + hydrogen sulfide <=> 3 H(+) + 3 NADPH + HSO(3)(-)  (intracellular)
   Genes: BMA10229_0340 or BMA10229_0676 or BMA10229_A0628 or BMA10229_A2937 or MetaCyc_GJI8_628_MONOMER or MetaCyc_GJI8_2937_MONOMER or MetaCyc_GJI8_4084_MONOMER

7. adenosine 3',5'-bisphosphate,sulfite:oxidized-thioredoxin oxidoreductase (3'-phosphoadenosine-5'-phosphosulfate -forming), EC 1.8.4.8
   H(+) + thioredoxin disulfide + adenosine 3',5'-bisphosphate + HSO(3)(-) <=> thioredoxin + 3'-phosphoadenosine-5'-phosphosulfate  (intracellular)
   Genes: BMA10229_A2939 or MetaCyc_GJI8_628_MONOMER or MetaCyc_GJI8_2939_MONOMER

8. ATP:adenylylsulfate 3'-phosphotransferase, EC 2.7.1.25
   H(+) + 3'-phosphoadenosine-5'-phosphosulfate + ADP <=> adenosine 5'-phosphosulfate + ATP  (intracellular)
   Genes: BMA10229_A2912 or BMA10229_A3172 or MetaCyc_GJI8_2912_MONOMER

9. ATP:sulfate adenylyltransferase, EC 2.7.7.4
   H(+) + ATP + sulfate <=> diphosphate(3-) + adenosine 5'-phosphosulfate  (intracellular)
   Genes: BMA10229_A2940 or BMA10229_A2941 or BMA10229_A3189 or MetaCyc_GJI8_2940_MONOMER or MetaCyc_GJI8_2941_MONOMER or MetaCyc_GJI8_3189_MONOMER

10. 3'-Phospho-5'-adenylyl sulfate 3'-phosphohydrolase, EC 3.1.3.7
   H2O + 3'-phosphoadenosine-5'-phosphosulfate <=> adenosine 5'-phosphosulfate + phosphate  (intracellular)
   Genes: BMA10229_A2912 or BMA10229_A3172

11. ADP:sulfate adenylyltransferase, EC 2.7.7.5
   H(+) + sulfate + ADP <=> adenosine 5'-phosphosulfate + phosphate  (intracellular)
   Genes: BMA10229_A2940 or BMA10229_A2941 or BMA10229_A3189

12. Adenylylsulfate sulfohydrolase, EC 3.6.2.1
   H2O + adenosine 5'-phosphosulfate <=> 2 H(+) + AMP + sulfate  (intracellular)
   Genes: BMA10229_A2940 or BMA10229_A2941 or BMA10229_A3189

13. Hydrogen-sulfide:ferredoxin oxidoreductase, EC 1.8.7.1
   8 H(+) + 3 reduced ferredoxin + HSO(3)(-) <=> 3 oxidized ferredoxin + 3 H2O + hydrogen sulfide  (intracellular)
   Genes: BMA10229_0340 or BMA10229_0676 or BMA10229_A0628 or BMA10229_A2937 or MetaCyc_GJI8_628_MONOMER

14. hydrogen-sulfide:acceptor oxidoreductase, EC 1.8.99.1
   3 H2O + hydrogen sulfide + an oxidized electron acceptor <=> 6 H(+) + AH2 + HSO(3)(-)  (intracellular)
   Genes: BMA10229_0340 or BMA10229_0676 or BMA10229_A0628 or BMA10229_A2937 or MetaCyc_GJI8_628_MONOMER